Path2Models BMID000000141760: Biosynthesis of unsaturated fatty acids
Organism: Escherichia coli (strain ATCC 8739 / DSM 1576 / Crooks)
14 reactions and 15 genes.
The model assigns no subsystems; reactions are grouped by the KEGG pathway of their KEGG reaction, so a group may be only a fragment of its pathway. Arrows are two-way because the pipeline did not curate directions.

reaction | equation | compartment | EC | gene rule | PMID
R07765 | H(+) + NADH(2-) + (2E)-Octadecenoyl-[acp] <-> Octadecanoyl-[acyl-carrier protein] + NAD(+) | intracellular | 1.3.1.93 | EcolC_2337 | -
R07764 | H2O + (2E)-Octadecenoyl-[acp] <-> 3-Hydroxyoctadecanoyl-[acp] | intracellular | 4.2.1.134 | EcolC_3480 | -
R07763 | H(+) + 3-Oxostearoyl-[acp] + NADPH <-> 3-Hydroxyoctadecanoyl-[acp] + NADP(+) | intracellular | 1.1.1.100 | EcolC_2508 | -
R07759 | H(+) + 3-oxooctadecanoyl-CoA(4-) + NADPH <-> 3-hydroxyoctadecanoyl-CoA(4-) + NADP(+) | intracellular | 1.1.1.-, 1.1.1.211, 1.1.1.330 | EcolC_2508 | -
R07760 | H2O + trans-2-octadecenoyl-CoA(4-) <-> 3-hydroxyoctadecanoyl-CoA(4-) | intracellular | 4.2.1.-, 4.2.1.134, 4.2.1.17, 4.2.1.74 | - | -
R07762 | CO(2) + 3-Oxostearoyl-[acp] + holo-[acyl-carrier protein] <-> carboxyacetyl-[acyl-carrier protein] + palmitoyl-[acyl-carrier protein] | intracellular | 2.3.1.179, 2.3.1.199, 2.3.1.41 | EcolC_2506 or EcolC_1329 | -
R07951 | H2O + (2E,6Z,9Z,12Z,15Z,18Z)-Tetracosahexa-2,6,9,12,15,18-enoyl-CoA <-> (6Z,9Z,12Z,15Z,18Z)-3-Hydroxytetracosapenta-6,9,12,15,18-enoyl-CoA | intracellular | 4.2.1.- | EcolC_1312 or EcolC_4164 | -
Palmitoyl-CoA hydrolase | H2O + palmitoyl-CoA <-> H(+) + palmitate + CoA | intracellular | 3.1.2.2, 3.1.2.22 | EcolC_2374 or EcolC_3163 or EcolC_3122 or EcolC_1828 or MetaCyc_GI3G_1423_MONOMER or MetaCyc_GI3G_2420_MONOMER or MetaCyc_GI3G_2982_MONOMER or MetaCyc_GI3G_3235_MONOMER | -
Stearoyl-CoA hydrolase | H2O + stearoyl-CoA(4-) <-> H(+) + CoA + stearate | intracellular | 3.1.2.2, 3.1.2.20 | EcolC_3163 or EcolC_3122 | -
Oleoyl-CoA hydrolase | H2O + oleoyl-CoA(4-) <-> H(+) + CoA + oleate | intracellular | 3.1.2.-, 3.1.2.2, 3.1.2.20 | EcolC_3163 or EcolC_3122 | -
R07935 | H2O + (2E,6Z,9Z,12Z,15Z,18Z,21Z)-Tetracosahepta-2,6,9,12,15,18,21-enoyl- CoA <-> (6Z,9Z,12Z,15Z,18Z,21Z)-3-Hydroxytetracosahexa-6,9,12,15,18,21- enoyl-CoA | intracellular | 4.2.1.-, 4.2.1.74 | EcolC_1312 or EcolC_4164 | -
Icosanoyl-CoA hydrolase | H(+) + CoA + arachidate <-> icosanoyl-CoA(4-) + H2O | intracellular | 3.1.2.2 | MetaCyc_GI3G_3235_MONOMER | -
R08179 | H(+) + CoA + all-cis-5,8,11,14,17-icosapentaenoate <-> eicosapentaenoyl-CoA + H2O | intracellular | 3.1.2.2 | MetaCyc_GI3G_3235_MONOMER | -
R08182 | H(+) + CoA + all-cis-icosa-8,11,14-trienoate <-> dihomo γ-linolenoyl-CoA + H2O | intracellular | 3.1.2.2 | MetaCyc_GI3G_3235_MONOMER | -

Genes: EcolC_2337, EcolC_3480, EcolC_2506, EcolC_1329, EcolC_2508, EcolC_1312, EcolC_4164, EcolC_2374, EcolC_3163, EcolC_3122, EcolC_1828, MetaCyc_GI3G_1423_MONOMER, MetaCyc_GI3G_2420_MONOMER, MetaCyc_GI3G_2982_MONOMER, MetaCyc_GI3G_3235_MONOMER